One subsystem of iMM1415 (pascalaldo/bigg_models_data), a genome-scale metabolic model of Mus musculus: 59 reactions and 21 genes.

1. Beta-N-acetylglucosaminylglycopeptide beta-1,4-galactosyltransferase, Golgi
   2 UDPgalactose + Core4 g → 2 H+ + 2 UDP C9H11N2O12P2 + Keratan sulfate II biosynthesis, precursor 1  (Golgi apparatus)
   Genes: (B4galt3) or (B4galt2) or (B4galt2) or (B4galt1) or (B4galt5)

2. Beta-galactoside alpha-2,3-sialyltransferase
   CMP-N-acetylneuraminate + Keratan sulfate II biosynthesis, precursor 1 → CMP C9H12N3O8P + Keratan sulfate II boisynthesis, precursor 2 + H+  (Golgi apparatus)
   Genes: (St3gal4) or (St3gal1) or (St3gal2) or (St3gal1)

3. N-acetyllactosaminide beta-1,3-N-acetylglucosaminyltransferase, Golgi apparatus
   UDP-N-acetyl-D-glucosamine + Keratan sulfate II boisynthesis, precursor 2 → H+ + UDP C9H11N2O12P2 + Keratan sulfate II biosynthesis, precursor 3  (Golgi apparatus)
   Genes: (B3gnt4) or (B3gnt2) or (B4gat1) or (284208) or (B3gnt8) or (B3gnt7) or (B3gnt8) or (B3gnt2) or (B3gnt3)

4. Beta-N-acetylglucosaminylglycopeptide beta-1,4-galactosyltransferase, Golgi
   UDPgalactose + Keratan sulfate II biosynthesis, precursor 3 → H+ + UDP C9H11N2O12P2 + Keratan sulfate II biosynthesis, precursor 4  (Golgi apparatus)
   Genes: (B4galt5) or (B4galt2) or (B4galt3) or (B4galt2) or (B4galt1)

5. N-acetyllactosaminide beta-1,3-N-acetylglucosaminyltransferase, Golgi apparatus
   UDP-N-acetyl-D-glucosamine + Keratan sulfate II biosynthesis, precursor 4 → H+ + UDP C9H11N2O12P2 + Keratan sulfate II biosynthesis, precursor 5  (Golgi apparatus)
   Genes: (B3gnt2) or (B4gat1) or (B3gnt2) or (B3gnt8) or (B3gnt7) or (B3gnt8) or (284208) or (B3gnt4) or (B3gnt3)

6. Galactose/N-acetylglucosamine 6-O-sulfotransferase, Golgi apparatus
   3'-Phosphoadenylyl sulfate + Keratan sulfate II biosynthesis, precursor 5 → Adenosine 3',5'-bisphosphate + H+ + Keratan sulfate II biosynthesis, precursor 6  (Golgi apparatus)
   Genes: (23563) or (Chst2) or (23563) or (Chst4) or (Chst5)

7. Beta-N-acetylglucosaminylglycopeptide beta-1,4-galactosyltransferase, Golgi
   UDPgalactose + Keratan sulfate II biosynthesis, precursor 6 → H+ + UDP C9H11N2O12P2 + Keratan sulfate II biosynthesis, precursor 7  (Golgi apparatus)
   Genes: (B4galt3) or (B4galt1) or (B4galt2) or (B4galt2) or (B4galt5)

8. N-acetyllactosaminide beta-1,3-N-acetylglucosaminyltransferase, Golgi apparatus
   UDP-N-acetyl-D-glucosamine + Keratan sulfate II biosynthesis, precursor 7 → H+ + UDP C9H11N2O12P2 + Keratan sulfate II biosynthesis, precursor 8  (Golgi apparatus)
   Genes: (B3gnt2) or (B4gat1) or (B3gnt2) or (B3gnt8) or (B3gnt7) or (B3gnt8) or (284208) or (B3gnt4) or (B3gnt3)

9. Galactose/N-acetylglucosamine 6-O-sulfotransferase, Golgi apparatus
   3'-Phosphoadenylyl sulfate + Keratan sulfate II biosynthesis, precursor 8 → Adenosine 3',5'-bisphosphate + H+ + Keratan sulfate II biosynthesis, precursor 9  (Golgi apparatus)
   Genes: (23563) or (Chst2) or (23563) or (Chst4) or (Chst5)

10. Beta-N-acetylglucosaminylglycopeptide beta-1,4-galactosyltransferase, Golgi
   UDPgalactose + Keratan sulfate II biosynthesis, precursor 9 → H+ + UDP C9H11N2O12P2 + Keratan sulfate II biosynthesis, precursor 10  (Golgi apparatus)
   Genes: (B4galt3) or (B4galt1) or (B4galt2) or (B4galt2) or (B4galt5)

11. Galactose/N-acetylglucosamine 6-O-sulfotransferase, Golgi apparatus
   3'-Phosphoadenylyl sulfate + Keratan sulfate II biosynthesis, precursor 10 → Adenosine 3',5'-bisphosphate + H+ + Keratan sulfate II (core 4-linked)  (Golgi apparatus)
   Genes: (Chst1) or (Chst3)

12. Beta-galactoside alpha-2,3-sialyltransferase (core 2)
   CMP-N-acetylneuraminate + Core2 g → Keratan sulfate II biosynthesis, precursor 1 + H+ + CMP C9H12N3O8P  (Golgi apparatus)
   Genes: (St3gal4) or (St3gal1) or (St3gal2) or (St3gal1)

13. Beta-N-acetylglucosaminylglycopeptide beta-1,4-galactosyltransferase, Golgi
   UDPgalactose + Keratan sulfate II biosynthesis, precursor 1 → H+ + Keratan sulfate II biosynthesis, precursor 2 + UDP C9H11N2O12P2  (Golgi apparatus)
   Genes: (B4galt3) or (B4galt1) or (B4galt2) or (B4galt2) or (B4galt5)

14. N-acetyllactosaminide beta-1,3-N-acetylglucosaminyltransferase, Golgi apparatus
   UDP-N-acetyl-D-glucosamine + Keratan sulfate II biosynthesis, precursor 2 → H+ + UDP C9H11N2O12P2 + Keratan sulfate II biosynthesis, precursor 3  (Golgi apparatus)
   Genes: (B4gat1) or (B3gnt2) or (B3gnt7) or (B3gnt8) or (B3gnt8) or (284208) or (B3gnt3) or (B3gnt2) or (B3gnt4)

15. Beta-N-acetylglucosaminylglycopeptide beta-1,4-galactosyltransferase, Golgi
   UDPgalactose + Keratan sulfate II biosynthesis, precursor 3 → H+ + UDP C9H11N2O12P2 + Keratan sulfate II biosynthesis, precursor 4  (Golgi apparatus)
   Genes: (B4galt3) or (B4galt1) or (B4galt2) or (B4galt2) or (B4galt5)

16. N-acetyllactosaminide beta-1,3-N-acetylglucosaminyltransferase, Golgi apparatus
   UDP-N-acetyl-D-glucosamine + Keratan sulfate II biosynthesis, precursor 4 → H+ + UDP C9H11N2O12P2 + Keratan sulfate II biosynthesis, precursor 5  (Golgi apparatus)
   Genes: (B3gnt4) or (B3gnt8) or (B4gat1) or (284208) or (B3gnt8) or (B3gnt7) or (B3gnt3) or (B3gnt2) or (B3gnt2)

17. Galactose/N-acetylglucosamine 6-O-sulfotransferase, Golgi apparatus
   3'-Phosphoadenylyl sulfate + Keratan sulfate II biosynthesis, precursor 5 → Adenosine 3',5'-bisphosphate + H+ + Keratan sulfate II biosynthesis, precursor 6  (Golgi apparatus)
   Genes: (23563) or (Chst2) or (23563) or (Chst4) or (Chst5)

18. Beta-N-acetylglucosaminylglycopeptide beta-1,4-galactosyltransferase, Golgi
   UDPgalactose + Keratan sulfate II biosynthesis, precursor 6 → H+ + UDP C9H11N2O12P2 + Keratan sulfate II biosynthesis, precursor 7  (Golgi apparatus)
   Genes: (B4galt3) or (B4galt1) or (B4galt2) or (B4galt2) or (B4galt5)

19. N-acetyllactosaminide beta-1,3-N-acetylglucosaminyltransferase, Golgi apparatus
   UDP-N-acetyl-D-glucosamine + Keratan sulfate II biosynthesis, precursor 7 → H+ + UDP C9H11N2O12P2 + Keratan sulfate II biosynthesis, precursor 8  (Golgi apparatus)
   Genes: (B3gnt3) or (B4gat1) or (B3gnt8) or (B3gnt2) or (B3gnt4) or (B3gnt8) or (B3gnt2) or (B3gnt7) or (284208)

20. Galactose/N-acetylglucosamine 6-O-sulfotransferase, Golgi apparatus
   3'-Phosphoadenylyl sulfate + Keratan sulfate II biosynthesis, precursor 8 → Adenosine 3',5'-bisphosphate + H+ + Keratan sulfate II biosynthesis, precursor 9  (Golgi apparatus)
   Genes: (23563) or (Chst2) or (23563) or (Chst4) or (Chst5)

21. Beta-N-acetylglucosaminylglycopeptide beta-1,4-galactosyltransferase, Golgi
   UDPgalactose + Keratan sulfate II biosynthesis, precursor 9 → H+ + UDP C9H11N2O12P2 + Keratan sulfate II biosynthesis, precursor 10  (Golgi apparatus)
   Genes: (B4galt5) or (B4galt1) or (B4galt2) or (B4galt2) or (B4galt3)

22. Galactose/N-acetylglucosamine 6-O-sulfotransferase, Golgi apparatus
   3'-Phosphoadenylyl sulfate + Keratan sulfate II biosynthesis, precursor 10 → Adenosine 3',5'-bisphosphate + H+ + Keratan sulfate II (core 2-linked)  (Golgi apparatus)
   Genes: (Chst1) or (Chst3)

23. Beta-galactoside alpha-2,3-sialyltransferase (complex N-glycan)
   CMP-N-acetylneuraminate + {[galactosyl-(1,4)-N-Acetyl-glucosaminyl-(1,2)-mannosyl-(1,3)-],[N-acetyl-glucosaminyl-(1,2)-mannosyl-(1,6)-]mannosyl-(1,4)-N-acetyl-glucosaminyl-(1,4)-[fucosyl-(1,6)]-N-acetyl-glucosaminyl}asparagine → CMP C9H12N3O8P + Keratan sulfate I biosynthesis, precursor 1 + H+  (Golgi apparatus)
   Genes: (6487) or (6487) or (6487) or (6487) or (6487) or (6487) or (6487) or (6487) or (6487) or (6487) or (6487)

24. N-acetyllactosaminide beta-1,3-N-acetylglucosaminyltransferase, Golgi apparatus
   UDP-N-acetyl-D-glucosamine + Keratan sulfate I biosynthesis, precursor 1 → H+ + UDP C9H11N2O12P2 + Keratan sulfate I biosynthesis, precursor 2  (Golgi apparatus)
   Genes: (B4gat1) or (B3gnt2) or (B3gnt7) or (B3gnt3) or (B3gnt8) or (284208) or (B3gnt8) or (B3gnt2) or (B3gnt4)

25. Beta-N-acetylglucosaminylglycopeptide beta-1,4-galactosyltransferase, Golgi
   UDPgalactose + Keratan sulfate I biosynthesis, precursor 2 → H+ + UDP C9H11N2O12P2 + Keratan sulfate I biosynthesis, precursor 3  (Golgi apparatus)
   Genes: (B4galt3) or (B4galt1) or (B4galt2) or (B4galt2) or (B4galt5)

26. N-acetyllactosaminide beta-1,3-N-acetylglucosaminyltransferase, Golgi apparatus
   UDP-N-acetyl-D-glucosamine + Keratan sulfate I biosynthesis, precursor 3 → H+ + UDP C9H11N2O12P2 + Keratan sulfate I biosynthesis, precursor 4  (Golgi apparatus)
   Genes: (B3gnt4) or (B3gnt8) or (B4gat1) or (284208) or (B3gnt8) or (B3gnt7) or (B3gnt3) or (B3gnt2) or (B3gnt2)

27. Galactose/N-acetylglucosamine 6-O-sulfotransferase, Golgi apparatus
   3'-Phosphoadenylyl sulfate + Keratan sulfate I biosynthesis, precursor 4 → Adenosine 3',5'-bisphosphate + H+ + Keratan sulfate I biosynthesis, precursor 5  (Golgi apparatus)
   Genes: (23563) or (Chst2) or (23563) or (Chst4) or (Chst5)

28. Beta-N-acetylglucosaminylglycopeptide beta-1,4-galactosyltransferase, Golgi
   UDPgalactose + Keratan sulfate I biosynthesis, precursor 5 → H+ + UDP C9H11N2O12P2 + Keratan sulfate I biosynthesis, precursor 6  (Golgi apparatus)
   Genes: (B4galt2) or (B4galt3) or (B4galt1) or (B4galt5) or (B4galt2)

29. N-acetyllactosaminide beta-1,3-N-acetylglucosaminyltransferase, Golgi apparatus
   UDP-N-acetyl-D-glucosamine + Keratan sulfate I biosynthesis, precursor 6 → H+ + UDP C9H11N2O12P2 + Keratan sulfate I biosynthesis, precursor 7  (Golgi apparatus)
   Genes: (B3gnt4) or (B3gnt8) or (B4gat1) or (284208) or (B3gnt8) or (B3gnt7) or (B3gnt3) or (B3gnt2) or (B3gnt2)

30. Galactose/N-acetylglucosamine 6-O-sulfotransferase, Golgi apparatus
   3'-Phosphoadenylyl sulfate + Keratan sulfate I biosynthesis, precursor 7 → Adenosine 3',5'-bisphosphate + H+ + Keratan sulfate I biosynthesis, precursor 8  (Golgi apparatus)
   Genes: (23563) or (Chst2) or (23563) or (Chst4) or (Chst5)

31. Beta-N-acetylglucosaminylglycopeptide beta-1,4-galactosyltransferase, Golgi
   UDPgalactose + Keratan sulfate I biosynthesis, precursor 8 → H+ + UDP C9H11N2O12P2 + Keratan sulfate I biosynthesis, precursor 9  (Golgi apparatus)
   Genes: (B4galt3) or (B4galt1) or (B4galt2) or (B4galt2) or (B4galt5)

32. N-acetyllactosaminide beta-1,3-N-acetylglucosaminyltransferase, Golgi apparatus
   Keratan sulfate I biosynthesis, precursor 9 + UDP-N-acetyl-D-glucosamine → H+ + UDP C9H11N2O12P2 + Keratan sulfate I biosynthesis, precursor 10  (Golgi apparatus)
   Genes: (B3gnt4) or (B3gnt8) or (B4gat1) or (284208) or (B3gnt8) or (B3gnt7) or (B3gnt3) or (B3gnt2) or (B3gnt2)

33. Galactose/N-acetylglucosamine 6-O-sulfotransferase, Golgi apparatus
   3'-Phosphoadenylyl sulfate + Keratan sulfate I biosynthesis, precursor 10 → Adenosine 3',5'-bisphosphate + H+ + Keratan sulfate I biosynthesis, precursor 11  (Golgi apparatus)
   Genes: (23563) or (Chst2) or (23563) or (Chst4) or (Chst5)

34. Beta-N-acetylglucosaminylglycopeptide beta-1,4-galactosyltransferase, Golgi
   UDPgalactose + Keratan sulfate I biosynthesis, precursor 11 → H+ + UDP C9H11N2O12P2 + Keratan sulfate I biosynthesis, precursor 12  (Golgi apparatus)
   Genes: (B4galt3) or (B4galt1) or (B4galt2) or (B4galt2) or (B4galt5)

35. N-acetyllactosaminide beta-1,3-N-acetylglucosaminyltransferase, Golgi apparatus
   UDP-N-acetyl-D-glucosamine + Keratan sulfate I biosynthesis, precursor 12 → H+ + UDP C9H11N2O12P2 + Keratan sulfate I biosynthesis, precursor 13  (Golgi apparatus)
   Genes: (B3gnt4) or (B3gnt8) or (B4gat1) or (284208) or (B3gnt8) or (B3gnt7) or (B3gnt3) or (B3gnt2) or (B3gnt2)

36. Galactose/N-acetylglucosamine 6-O-sulfotransferase, Golgi apparatus
   3'-Phosphoadenylyl sulfate + Keratan sulfate I biosynthesis, precursor 13 → Adenosine 3',5'-bisphosphate + H+ + Keratan sulfate I biosynthesis, precursor 14  (Golgi apparatus)
   Genes: (23563) or (Chst2) or (23563) or (Chst4) or (Chst5)

37. Beta-N-acetylglucosaminylglycopeptide beta-1,4-galactosyltransferase, Golgi
   UDPgalactose + Keratan sulfate I biosynthesis, precursor 14 → H+ + UDP C9H11N2O12P2 + Keratan sulfate I biosynthesis, precursor 15  (Golgi apparatus)
   Genes: (B4galt5) or (B4galt1) or (B4galt3) or (B4galt2) or (B4galt2)

38. N-acetyllactosaminide beta-1,3-N-acetylglucosaminyltransferase, Golgi apparatus
   UDP-N-acetyl-D-glucosamine + Keratan sulfate I biosynthesis, precursor 15 → H+ + UDP C9H11N2O12P2 + Keratan sulfate I biosynthesis, precursor 16  (Golgi apparatus)
   Genes: (284208) or (B3gnt4) or (B3gnt3) or (B3gnt8) or (B3gnt2) or (B3gnt8) or (B3gnt2) or (B4gat1) or (B3gnt7)

39. Galactose/N-acetylglucosamine 6-O-sulfotransferase, Golgi apparatus
   3'-Phosphoadenylyl sulfate + Keratan sulfate I biosynthesis, precursor 16 → Adenosine 3',5'-bisphosphate + H+ + Keratan sulfate I biosynthesis, precursor 17  (Golgi apparatus)
   Genes: (23563) or (Chst2) or (23563) or (Chst4) or (Chst5)

40. Beta-N-acetylglucosaminylglycopeptide beta-1,4-galactosyltransferase, Golgi
   UDPgalactose + Keratan sulfate I biosynthesis, precursor 17 → H+ + UDP C9H11N2O12P2 + Keratan sulfate I biosynthesis, precursor 18  (Golgi apparatus)
   Genes: (B4galt3) or (B4galt2) or (B4galt2) or (B4galt1) or (B4galt5)

41. N-acetyllactosaminide beta-1,3-N-acetylglucosaminyltransferase, Golgi apparatus
   UDP-N-acetyl-D-glucosamine + Keratan sulfate I biosynthesis, precursor 18 → H+ + UDP C9H11N2O12P2 + Keratan sulfate I biosynthesis, precursor 19  (Golgi apparatus)
   Genes: (B3gnt4) or (B3gnt2) or (B4gat1) or (284208) or (B3gnt8) or (B3gnt7) or (B3gnt8) or (B3gnt3) or (B3gnt2)

42. Galactose/N-acetylglucosamine 6-O-sulfotransferase, Golgi apparatus
   3'-Phosphoadenylyl sulfate + Keratan sulfate I biosynthesis, precursor 19 → Adenosine 3',5'-bisphosphate + H+ + Keratan sulfate I biosynthesis, precursor 20  (Golgi apparatus)
   Genes: (23563) or (Chst2) or (23563) or (Chst4) or (Chst5)

43. Beta-N-acetylglucosaminylglycopeptide beta-1,4-galactosyltransferase, Golgi
   UDPgalactose + Keratan sulfate I biosynthesis, precursor 20 → H+ + UDP C9H11N2O12P2 + Keratan sulfate I biosynthesis, precursor 21  (Golgi apparatus)
   Genes: (B4galt3) or (B4galt1) or (B4galt2) or (B4galt2) or (B4galt5)

44. N-acetyllactosaminide beta-1,3-N-acetylglucosaminyltransferase, Golgi apparatus
   UDP-N-acetyl-D-glucosamine + Keratan sulfate I biosynthesis, precursor 21 → H+ + UDP C9H11N2O12P2 + Keratan sulfate I biosynthesis, precursor 22  (Golgi apparatus)
   Genes: (B3gnt4) or (B3gnt8) or (B4gat1) or (284208) or (B3gnt8) or (B3gnt7) or (B3gnt3) or (B3gnt2) or (B3gnt2)

45. Galactose/N-acetylglucosamine 6-O-sulfotransferase, Golgi apparatus
   3'-Phosphoadenylyl sulfate + Keratan sulfate I biosynthesis, precursor 22 → Adenosine 3',5'-bisphosphate + H+ + Keratan sulfate I biosynthesis, precursor 23  (Golgi apparatus)
   Genes: (23563) or (Chst2) or (23563) or (Chst4) or (Chst5)

46. Beta-N-acetylglucosaminylglycopeptide beta-1,4-galactosyltransferase, Golgi
   UDPgalactose + Keratan sulfate I biosynthesis, precursor 23 → H+ + UDP C9H11N2O12P2 + Keratan sulfate I biosynthesis, precursor 24  (Golgi apparatus)
   Genes: (B4galt3) or (B4galt1) or (B4galt2) or (B4galt2) or (B4galt5)

47. N-acetyllactosaminide beta-1,3-N-acetylglucosaminyltransferase, Golgi apparatus
   UDP-N-acetyl-D-glucosamine + Keratan sulfate I biosynthesis, precursor 24 → H+ + UDP C9H11N2O12P2 + Keratan sulfate I biosynthesis, precursor 25  (Golgi apparatus)
   Genes: (B3gnt4) or (B3gnt8) or (B4gat1) or (284208) or (B3gnt8) or (B3gnt7) or (B3gnt3) or (B3gnt2) or (B3gnt2)

48. Galactose/N-acetylglucosamine 6-O-sulfotransferase, Golgi apparatus
   3'-Phosphoadenylyl sulfate + Keratan sulfate I biosynthesis, precursor 25 → Adenosine 3',5'-bisphosphate + H+ + Keratan sulfate I biosynthesis, precursor 26  (Golgi apparatus)
   Genes: (23563) or (Chst2) or (23563) or (Chst4) or (Chst5)

49. Beta-N-acetylglucosaminylglycopeptide beta-1,4-galactosyltransferase, Golgi
   UDPgalactose + Keratan sulfate I biosynthesis, precursor 26 → H+ + UDP C9H11N2O12P2 + Keratan sulfate I biosynthesis, precursor 27  (Golgi apparatus)
   Genes: (B4galt3) or (B4galt2) or (B4galt2) or (B4galt1) or (B4galt5)

50. N-acetyllactosaminide beta-1,3-N-acetylglucosaminyltransferase, Golgi apparatus
   UDP-N-acetyl-D-glucosamine + Keratan sulfate I biosynthesis, precursor 27 → H+ + UDP C9H11N2O12P2 + Keratan sulfate I biosynthesis, precursor 28  (Golgi apparatus)
   Genes: (B3gnt4) or (B3gnt8) or (B4gat1) or (284208) or (B3gnt8) or (B3gnt7) or (B3gnt3) or (B3gnt2) or (B3gnt2)

51. Galactose/N-acetylglucosamine 6-O-sulfotransferase, Golgi apparatus
   3'-Phosphoadenylyl sulfate + Keratan sulfate I biosynthesis, precursor 28 → Adenosine 3',5'-bisphosphate + H+ + Keratan sulfate I biosynthesis, precursor 29  (Golgi apparatus)
   Genes: (23563) or (Chst2) or (Chst4) or (Chst5) or (23563)

52. Beta-N-acetylglucosaminylglycopeptide beta-1,4-galactosyltransferase, Golgi
   UDPgalactose + Keratan sulfate I biosynthesis, precursor 29 → H+ + UDP C9H11N2O12P2 + Keratan sulfate I biosynthesis, precursor 30  (Golgi apparatus)
   Genes: (B4galt3) or (B4galt1) or (B4galt2) or (B4galt2) or (B4galt5)

53. N-acetyllactosaminide beta-1,3-N-acetylglucosaminyltransferase, Golgi apparatus
   UDP-N-acetyl-D-glucosamine + Keratan sulfate I biosynthesis, precursor 30 → H+ + UDP C9H11N2O12P2 + Keratan sulfate I biosynthesis, precursor 31  (Golgi apparatus)
   Genes: (B3gnt4) or (B3gnt8) or (B4gat1) or (284208) or (B3gnt8) or (B3gnt7) or (B3gnt3) or (B3gnt2) or (B3gnt2)

54. Galactose/N-acetylglucosamine 6-O-sulfotransferase, Golgi apparatus
   3'-Phosphoadenylyl sulfate + Keratan sulfate I biosynthesis, precursor 31 → Adenosine 3',5'-bisphosphate + H+ + Keratan sulfate I biosynthesis, precursor 32  (Golgi apparatus)
   Genes: (Chst5) or (Chst4) or (23563) or (23563) or (Chst2)

55. Beta-N-acetylglucosaminylglycopeptide beta-1,4-galactosyltransferase, Golgi
   UDPgalactose + Keratan sulfate I biosynthesis, precursor 32 → H+ + UDP C9H11N2O12P2 + Keratan sulfate I biosynthesis, precursor 33  (Golgi apparatus)
   Genes: (B4galt3) or (B4galt1) or (B4galt2) or (B4galt2) or (B4galt5)

56. N-acetyllactosaminide beta-1,3-N-acetylglucosaminyltransferase, Golgi apparatus
   UDP-N-acetyl-D-glucosamine + Keratan sulfate I biosynthesis, precursor 33 → H+ + UDP C9H11N2O12P2 + Keratan sulfate I biosynthesis, precursor 34  (Golgi apparatus)
   Genes: (B3gnt4) or (B3gnt8) or (B4gat1) or (284208) or (B3gnt8) or (B3gnt7) or (B3gnt3) or (B3gnt2) or (B3gnt2)

57. Galactose/N-acetylglucosamine 6-O-sulfotransferase, Golgi apparatus
   3'-Phosphoadenylyl sulfate + Keratan sulfate I biosynthesis, precursor 34 → Adenosine 3',5'-bisphosphate + H+ + Keratan sulfate I biosynthesis, precursor 35  (Golgi apparatus)
   Genes: (23563) or (Chst2) or (23563) or (Chst4) or (Chst5)

58. Beta-N-acetylglucosaminylglycopeptide beta-1,4-galactosyltransferase, Golgi
   UDPgalactose + Keratan sulfate I biosynthesis, precursor 35 → H+ + UDP C9H11N2O12P2 + Keratan sulfate I biosynthesis, precursor 36  (Golgi apparatus)
   Genes: (B4galt3) or (B4galt2) or (B4galt2) or (B4galt1) or (B4galt5)

59. Galactose/N-acetylglucosamine 6-O-sulfotransferase, Golgi apparatus
   3'-Phosphoadenylyl sulfate + Keratan sulfate I biosynthesis, precursor 36 → Adenosine 3',5'-bisphosphate + H+ + Keratan sulfate I  (Golgi apparatus)
   Genes: (Chst1) or (Chst3)

Subsystem: Keratan sulfate biosynthesis